One subsystem of A_putredinis (behzadk/ParaGEM), a genome-scale metabolic model of an organism or community that the file does not name: 23 reactions and 20 genes.
The model file names no subsystems; reactions are grouped by the subsystem or pathway that their identifiers have in BiGG, VMH, KEGG or MetaCyc, so a group may be only a fragment of its pathway.

1. Adenylosuccinate synthase, EC 6.3.4.4
   L-Aspartate + GTP + IMP => N6-(1,2-Dicarboxyethyl)-AMP + GDP + 2 H+ + Phosphate  (cytosol)
   Genes: EDS04415_1

2. Adenylsuccinate lyase, EC 4.3.2.2
   N6-(1,2-Dicarboxyethyl)-AMP <=> AMP + Fumarate  (cytosol)
   Genes: EDS03508_1

3. Adenylosuccinate lyase, EC 4.3.2.2
   (S)-2-[5-Amino-1-(5-phospho-D-ribosyl)imidazole-4-carboxamido]succinate <=> 5-Amino-1-(5-Phospho-D-ribosyl)imidazole-4-carboxamide + Fumarate  (cytosol)
   Genes: EDS03508_1

4. Phosphoribosylaminoimidazolecarboxamide formyltransferase, EC 2.1.2.3
   10-Formyltetrahydrofolate + 5-Amino-1-(5-Phospho-D-ribosyl)imidazole-4-carboxamide <=> 5-Formamido-1-(5-phospho-D-ribosyl)imidazole-4-carboxamide + 5,6,7,8-Tetrahydrofolate  (cytosol)
   Genes: EDS03980_1

5. Phosphoribosylglycinamide formyltransferase, EC 2.1.2.2
   10-Formyltetrahydrofolate + N1-(5-Phospho-D-ribosyl)glycinamide <=> N2-Formyl-N1-(5-phospho-D-ribosyl)glycinamide + H+ + 5,6,7,8-Tetrahydrofolate  (cytosol)
   Genes: EDS03979_1

6. Phosphoribosylformylglycinamidine synthase, EC 6.3.5.3
   ATP + N2-Formyl-N1-(5-phospho-D-ribosyl)glycinamide + L-Glutamine + H2O => ADP + 2-(Formamido)-N1-(5-phospho-D-ribosyl)acetamidine + L-Glutamate + H+ + Phosphate  (cytosol)
   Genes: EDS03975_1

7. Fumarate dependent DHORD, EC 1.3.98.1
   (S)-Dihydroorotate + Fumarate => Orotate + Succinate  (cytosol)
   Genes: EDS03437_1

8. Orotate phosphoribosyltransferase, EC 2.4.2.10
   Orotidine 5'-phosphate + Diphosphate <=> Orotate + 5-Phospho-alpha-D-ribose 1-diphosphate  (cytosol)
   Genes: EDS03970_1

9. Glutamine phosphoribosyldiphosphate amidotransferase, EC 2.4.2.14
   L-Glutamine + H2O + 5-Phospho-alpha-D-ribose 1-diphosphate => L-Glutamate + Diphosphate + 5-Phospho-beta-D-ribosylamine  (cytosol)
   Genes: EDS03977_1

10. Phosphoribosylglycinamide synthase, EC 6.3.4.13
   ATP + Glycine + 5-Phospho-beta-D-ribosylamine <=> ADP + N1-(5-Phospho-D-ribosyl)glycinamide + H+ + Phosphate  (cytosol)
   Genes: EDS03981_1

11. Phosphoribosylaminoimidazole carboxylase, EC 6.3.4.18
   5-amino-1-(5-phospho-D-ribosyl)imidazole + ATP + Bicarbonate => 5-phosphoribosyl-5-carboxyaminoimidazole + ADP + H+ + Phosphate  (cytosol)
   Genes: EDS03974_1

12. Phosphoribosylaminoimidazole carboxylase (mutase rxn), EC 5.4.99.18
   5-amino-1-(5-phospho-D-ribosyl)imidazole-4-carboxylate <=> 5-phosphoribosyl-5-carboxyaminoimidazole  (cytosol)
   Genes: EDS03973_1

13. Aspartate carbamoyltransferase, EC 2.1.3.2
   L-Aspartate + Carbamoyl phosphate => N-Carbamoyl-L-aspartate + H+ + Phosphate  (cytosol)

14. Dihydroorotase, EC 3.5.2.3
   (S)-Dihydroorotate + H2O <=> N-Carbamoyl-L-aspartate + H+  (cytosol)
   Genes: EDS03961_1

15. CTP synthase (glutamine), EC 6.3.4.2
   ATP + L-Glutamine + H2O + UTP => ADP + CTP + L-Glutamate + 2 H+ + Phosphate  (cytosol)
   Genes: EDS04249_1

16. Dihydoorotic acid dehydrogenase (quinone8)
   (S)-Dihydroorotate + Ubiquinone-8 => Orotate + Ubiquinol-8  (cytosol)
   Genes: EDS03448_1

17. Dihydroorotic acid (menaquinone-8)
   (S)-Dihydroorotate + Menaquinone 8 => Menaquinol 8 + Orotate  (cytosol)
   Genes: EDS03448_1

18. Dihydoorotic acid dehydrogenase  irreversible, EC 1.3.99.11
   (S)-Dihydroorotate + O2 => Hydrogen peroxide + Orotate  (cytosol)
   Genes: EDS03437_1 or EDS03448_1 or (EDS03964_1 and EDS03966_1)

19. IMP dehydrogenase, EC 1.1.1.205
   H2O + IMP + NAD+ => H+ + NADH + Xanthosine 5'-phosphate  (cytosol)
   Genes: EDS02179_1

20. GMP synthase, EC 6.3.5.2
   ATP + Ammonium + Xanthosine 5'-phosphate => AMP + GMP + 2 H+ + Diphosphate  (cytosol)
   Genes: EDS02182_1

21. GMP synthase, EC 6.3.5.2
   ATP + L-Glutamine + H2O + Xanthosine 5'-phosphate => AMP + L-Glutamate + GMP + 2 H+ + Diphosphate  (cytosol)
   Genes: EDS02182_1

22. Orotidine-5'-phosphate decarboxylase, EC 4.1.1.23
   H+ + Orotidine 5'-phosphate => CO2 + UMP  (cytosol)
   Genes: EDS03967_1

23. Phosphoribosylaminoimidazolesuccinocarboxamide synthase, EC 6.3.2.6
   5-amino-1-(5-phospho-D-ribosyl)imidazole-4-carboxylate + L-Aspartate + ATP => (S)-2-[5-Amino-1-(5-phospho-D-ribosyl)imidazole-4-carboxamido]succinate + ADP + H+ + Phosphate  (cytosol)
   Genes: EDS03976_1

Subsystem: Purine and Pyrimidine Biosynthesis